Biosynthesis of cofactors - Streptomyces tabacisoli
KEGG pathway stac01240
Organism: Streptomyces tabacisoli (Prokaryotes > Bacteria > Actinomycetota > Streptomyces)
Derived from the reference map by orthology, which does not show that the pathway is active here.
Only part of this genome's gene assignments is listed here.
Class: Pathway map

## Heme biosynthesis, plants and bacteria, glutamate => heme (module M00121, complete in this genome)
1) L-Glutamate => L-Glutamyl-tRNA(Glu). tRNA(Glu) + L-Glutamate + ATP <=> L-Glutamyl-tRNA(Glu) + Diphosphate + AMP (R05578, EC 6.1.1.17). Catalysed by glutamyl-tRNA synthetase: gltX (ABII15_27365).
2) L-Glutamyl-tRNA(Glu) => (S)-4-Amino-5-oxopentanoate. Reaction R04109.
3) (S)-4-Amino-5-oxopentanoate => 5-Aminolevulinate. Reaction R02272.
4) 5-Aminolevulinate => Porphobilinogen. 2 5-Aminolevulinate <=> Porphobilinogen + 2 H2O (R00036, EC 4.2.1.24). Catalysed by porphobilinogen synthase: hemB (ABII15_16985).
5) Porphobilinogen => Hydroxymethylbilane. 4 Porphobilinogen + H2O <=> Hydroxymethylbilane + 4 Ammonia (R00084, EC 2.5.1.61). Catalysed by hydroxymethylbilane synthase: hemC (ABII15_16995), hemC (ABII15_36300).
6) Hydroxymethylbilane => Uroporphyrinogen III. Hydroxymethylbilane <=> Uroporphyrinogen III + H2O (R03165, EC 4.2.1.75). Catalysed by uroporphyrinogen-III synthase: ABII15_15335; uroporphyrinogen III methyltransferase / synthase: ABII15_16990.
7) Uroporphyrinogen III => Coproporphyrinogen III. Uroporphyrinogen III <=> Coproporphyrinogen III + 4 CO2 (R03197, EC 4.1.1.37). Catalysed by uroporphyrinogen decarboxylase: hemE (ABII15_29775).
8) Coproporphyrinogen III => Protoporphyrinogen IX. Reaction R03220 or R06895.
9) Protoporphyrinogen IX => Protoporphyrin. Protoporphyrinogen IX + 3 Oxygen <=> Protoporphyrin + 3 Hydrogen peroxide (R03222, EC 1.3.3.4). Catalysed by protoporphyrinogen/coproporphyrinogen III oxidase: hemG (ABII15_29790).
10) Protoporphyrin => Heme. Reaction R00310.

## Lipoic acid biosynthesis, plants and bacteria, octanoyl-ACP => dihydrolipoyl-E2/H (module M00881, complete in this genome)
1) Octanoyl-[acp] => [Lipoyl-carrier protein E2]-N6-octanoyl-L-lysine. Octanoyl-[acp] + Lipoyl-carrier protein E2 <=> [Lipoyl-carrier protein E2]-N6-octanoyl-L-lysine + Acyl-carrier protein (R12427, EC 2.3.1.181). Catalysed by lipoyl(octanoyl) transferase: lipB (ABII15_11260).
2) [Lipoyl-carrier protein E2]-N6-octanoyl-L-lysine => Enzyme N6-(dihydrolipoyl)lysine. [Lipoyl-carrier protein E2]-N6-octanoyl-L-lysine + [Fe-S] cluster scaffold protein carrying a [4Fe-4S]2+ cluster + 2 S-Adenosyl-L-methionine + 2 Reduced [2Fe-2S] ferredoxin + 8 H+ <=> Enzyme N6-(dihydrolipoyl)lysine + [Fe-S] cluster scaffold protein + 2 Hydrogen sulfide + 4 Fe2+ + 2 L-Methionine + 2 5'-Deoxyadenosine + 2 Oxidized [2Fe-2S] ferredoxin (R12423, EC 2.8.1.8). Catalysed by lipoyl synthase: lipA (ABII15_11265).
3) From the substrate of step 1: Octanoyl-[acp] => [Glycine cleavage system H]-N6-octanoyl-L-lysine. Octanoyl-[acp] + Glycine cleavage system H <=> [Glycine cleavage system H]-N6-octanoyl-L-lysine + Acyl-carrier protein (R12428, EC 2.3.1.181). Catalysed by lipoyl(octanoyl) transferase: lipB.
4) [Glycine cleavage system H]-N6-octanoyl-L-lysine => Dihydrolipoylprotein. [Glycine cleavage system H]-N6-octanoyl-L-lysine + [Fe-S] cluster scaffold protein carrying a [4Fe-4S]2+ cluster + 2 S-Adenosyl-L-methionine + 2 Reduced [2Fe-2S] ferredoxin + 8 H+ <=> Dihydrolipoylprotein + [Fe-S] cluster scaffold protein + 2 Hydrogen sulfide + 4 Fe2+ + 2 L-Methionine + 2 5'-Deoxyadenosine + 2 Oxidized [2Fe-2S] ferredoxin (R12424, EC 2.8.1.8). Catalysed by lipoyl synthase: lipA.

## Adenine ribonucleotide biosynthesis, IMP => ADP,ATP (module M00049, complete in this genome)
1) IMP => N6-(1,2-Dicarboxyethyl)-AMP. Reaction R01135.
2) N6-(1,2-Dicarboxyethyl)-AMP => AMP. N6-(1,2-Dicarboxyethyl)-AMP <=> Fumarate + AMP (R01083, EC 4.3.2.2). Catalysed by adenylosuccinate lyase: purB (ABII15_05345).
3) AMP => ADP. ATP + AMP <=> 2 ADP (R00127, EC 2.7.4.3). Catalysed by adenylate kinase: ABII15_23020.
4) ADP => ATP. ATP + NDP <=> ADP + Nucleoside triphosphate (R00331, EC 2.7.4.6). Catalysed by nucleoside-diphosphate kinase: ndk (ABII15_13445).

## Coenzyme A biosynthesis, pantothenate => CoA (module M00120, complete in this genome)
1) Pantothenate => D-4'-Phosphopantothenate. ATP + Pantothenate <=> ADP + D-4'-Phosphopantothenate (R03018, EC 2.7.1.33). Catalysed by type I pantothenate kinase: coaA (ABII15_23105).
2) D-4'-Phosphopantothenate => (R)-4'-Phosphopantothenoyl-L-cysteine. Reaction R04230 or R04231.
3) (R)-4'-Phosphopantothenoyl-L-cysteine => Pantetheine 4'-phosphate. Reaction R03269.
4) Pantetheine 4'-phosphate => Dephospho-CoA. ATP + Pantetheine 4'-phosphate <=> Diphosphate + Dephospho-CoA (R03035, EC 2.7.7.3). Catalysed by pantetheine-phosphate adenylyltransferase: coaD (ABII15_27515).
5) Dephospho-CoA => CoA. ATP + Dephospho-CoA <=> ADP + CoA (R00130, EC 2.7.1.24). Catalysed by dephospho-CoA kinase: coaE (ABII15_10080).

## Biotin biosynthesis, pimeloyl-ACP/CoA => biotin (module M00123, complete in this genome)
1) Pimeloyl-[acyl-carrier protein] => 8-Amino-7-oxononanoate. Reaction R10124.
2) New starting compound: Pimeloyl-CoA => 8-Amino-7-oxononanoate. Reaction R03210.
3) 8-Amino-7-oxononanoate => 7,8-Diaminononanoate. S-Adenosyl-L-methionine + 8-Amino-7-oxononanoate <=> S-Adenosyl-4-methylthio-2-oxobutanoate + 7,8-Diaminononanoate (R03231, EC 2.6.1.62). Catalysed by adenosylmethionine---8-amino-7-oxononanoate aminotransferase: ABII15_05235.
4) 7,8-Diaminononanoate => Dethiobiotin. ATP + 7,8-Diaminononanoate + CO2 <=> ADP + Orthophosphate + Dethiobiotin (R03182, EC 6.3.3.3). Catalysed by dethiobiotin synthetase: bioD (ABII15_05240).
5) Dethiobiotin => Biotin. Dethiobiotin + Sulfur donor + 2 S-Adenosyl-L-methionine + 2 e- + 2 H+ <=> Biotin + 2 L-Methionine + 2 5'-Deoxyadenosine (R01078, EC 2.8.1.6). Catalysed by biotin synthase: bioB (ABII15_05230).

## Siroheme biosynthesis, glutamyl-tRNA => siroheme (module M00846, partly present)
1) L-Glutamyl-tRNA(Glu) => (S)-4-Amino-5-oxopentanoate. Reaction R04109.
2) (S)-4-Amino-5-oxopentanoate => 5-Aminolevulinate. Reaction R02272.
3) 5-Aminolevulinate => Porphobilinogen. Reaction R00036 (hemB), as in step 4 of module M00121.
4) Porphobilinogen => Hydroxymethylbilane. Reaction R00084 (hemC), as in step 5 of module M00121.
5) Hydroxymethylbilane => Uroporphyrinogen III. Reaction R03165 (ABII15_15335, ABII15_16990), as in step 6 of module M00121.
6) Uroporphyrinogen III => Precorrin 2. 2 S-Adenosyl-L-methionine + Uroporphyrinogen III <=> 2 S-Adenosyl-L-homocysteine + Precorrin 2 (R03194, EC 2.1.1.107). Catalysed by uroporphyrin-III C-methyltransferase / precorrin-2 dehydrogenase / sirohydrochlorin ferrochelatase: cobA (ABII15_07020); uroporphyrinogen III methyltransferase / synthase: ABII15_16990.
7) Precorrin 2 => Sirohydrochlorin. Precorrin 2 + NAD+ <=> Sirohydrochlorin + NADH + H+ (R03947, EC 1.3.1.76). Catalysed by uroporphyrin-III C-methyltransferase / precorrin-2 dehydrogenase / sirohydrochlorin ferrochelatase: cobA.
8) Sirohydrochlorin => Siroheme. Siroheme + 2 H+ <=> Fe2+ + Sirohydrochlorin (R02864, EC 4.99.1.4). Catalysed by uroporphyrin-III C-methyltransferase / precorrin-2 dehydrogenase / sirohydrochlorin ferrochelatase: cobA.

## Heme biosynthesis, bacteria, glutamyl-tRNA => coproporphyrin III => heme (module M00926, partly present)
1) L-Glutamyl-tRNA(Glu) => (S)-4-Amino-5-oxopentanoate. Reaction R04109.
2) (S)-4-Amino-5-oxopentanoate => 5-Aminolevulinate. Reaction R02272.
3) 5-Aminolevulinate => Porphobilinogen. Reaction R00036 (hemB), as in step 4 of module M00121.
4) Porphobilinogen => Hydroxymethylbilane. Reaction R00084 (hemC), as in step 5 of module M00121.
5) Hydroxymethylbilane => Uroporphyrinogen III. Reaction R03165 (ABII15_15335, ABII15_16990), as in step 6 of module M00121.
6) Uroporphyrinogen III => Coproporphyrinogen III. Reaction R03197 (hemE), as in step 7 of module M00121.
7) Coproporphyrinogen III => Coproporphyrin III. Coproporphyrinogen III + 3 Oxygen <=> Coproporphyrin III + 3 Hydrogen peroxide (R04178, EC 1.3.3.15). Catalysed by protoporphyrinogen/coproporphyrinogen III oxidase: hemG.
8) Coproporphyrin III => Fe-coproporphyrin III. Reaction R11329.
9) Fe-coproporphyrin III => Heme. Fe-coproporphyrin III + 2 Hydrogen peroxide <=> Heme + 2 CO2 + 4 H2O (R11522, EC 1.3.98.5). Catalysed by hydrogen peroxide-dependent heme synthase: hemQ (ABII15_29795).

## Thiamine biosynthesis, prokaryotes, AIR (+ DXP/glycine) => TMP/TPP (module M00895, partly present)
1) Sulfur-carrier protein => Adenylyl-[sulfur-carrier protein]. Reaction R07459.
2) Adenylyl-[sulfur-carrier protein] => Thiocarboxy-[sulfur-carrier protein]. Reaction R07461.
3) New starting compound: Glycine => Iminoglycine. Glycine + Oxygen <=> Iminoglycine + Hydrogen peroxide (R07463, EC 1.4.3.19). Catalysed by glycine oxidase: thiO (ABII15_10815).
4) 1-Deoxy-D-xylulose 5-phosphate + Iminoglycine + Thiocarboxy-[sulfur-carrier protein] => 2-[(2R,5Z)-2-Carboxy-4-methylthiazol-5(2H)-ylidene]ethyl phosphate. 1-Deoxy-D-xylulose 5-phosphate + Iminoglycine + Thiocarboxy-[sulfur-carrier protein] <=> 2-[(2R,5Z)-2-Carboxy-4-methylthiazol-5(2H)-ylidene]ethyl phosphate + Sulfur-carrier protein + 2 H2O (R10247, EC 2.8.1.10). Catalysed by thiazole synthase: ABII15_10825.
5) 2-[(2R,5Z)-2-Carboxy-4-methylthiazol-5(2H)-ylidene]ethyl phosphate => 2-(2-Carboxy-4-methylthiazol-5-yl)ethyl phosphate. Reaction R09977.
6) New starting compound: Aminoimidazole ribotide => 4-Amino-2-methyl-5-(phosphooxymethyl)pyrimidine. Aminoimidazole ribotide + S-Adenosyl-L-methionine <=> 4-Amino-2-methyl-5-(phosphooxymethyl)pyrimidine + 5'-Deoxyadenosine + L-Methionine + Formate + CO (R03472, EC 4.1.99.17). Catalysed by phosphomethylpyrimidine synthase: thiC (ABII15_19445).
7) 4-Amino-2-methyl-5-(phosphooxymethyl)pyrimidine => 4-Amino-5-hydroxymethyl-2-methylpyrimidine diphosphate. ATP + 4-Amino-2-methyl-5-(phosphooxymethyl)pyrimidine <=> ADP + 4-Amino-5-hydroxymethyl-2-methylpyrimidine diphosphate (R04509, EC 2.7.4.7). Catalysed by hydroxymethylpyrimidine/phosphomethylpyrimidine kinase: thiD (ABII15_27470).
8) 4-Amino-5-hydroxymethyl-2-methylpyrimidine diphosphate + 2-(2-Carboxy-4-methylthiazol-5-yl)ethyl phosphate => Thiamin monophosphate. 4-Amino-5-hydroxymethyl-2-methylpyrimidine diphosphate + 2-(2-Carboxy-4-methylthiazol-5-yl)ethyl phosphate <=> Thiamin monophosphate + Diphosphate + CO2 (R10712, EC 2.5.1.3). Catalysed by thiamine-phosphate pyrophosphorylase: thiE (ABII15_10795).
9) Thiamin monophosphate => Thiamin diphosphate. ATP + Thiamin monophosphate <=> ADP + Thiamin diphosphate (R00617, EC 2.7.4.16). Catalysed by thiamine-monophosphate kinase: ABII15_27465.

## Pyrimidine ribonucleotide biosynthesis, UMP => UDP/UTP,CDP/CTP (module M00052, partly present)
1) UMP <=> UDP. ATP + UMP <=> ADP + UDP (R00158, EC 2.7.4.22). Catalysed by uridylate kinase: pyrH (ABII15_27735).
2) UDP <=> UTP. ATP + UDP <=> ADP + UTP (R00156, EC 2.7.4.6). Catalysed by nucleoside-diphosphate kinase: ndk.
3) UTP => CTP. Reaction R00571 or R00573.
4) CTP <=> CDP. ATP + CDP <=> ADP + CTP (R00570, EC 2.7.4.6). Catalysed by nucleoside-diphosphate kinase: ndk.

## NAD biosynthesis, aspartate => quinolinate => NAD (module M00115, partly present)
1) L-Aspartate => Iminoaspartate. Reaction R00481 or R07410 or R07407.
2) Iminoaspartate => Quinolinate. Quinolinate + 2 H2O + Orthophosphate <=> Iminoaspartate + Glycerone phosphate (R04292, EC 2.5.1.72). Catalysed by quinolinate synthase: nadA (ABII15_11090).
3) Quinolinate => Nicotinate D-ribonucleotide. Nicotinate D-ribonucleotide + Diphosphate + CO2 <=> Quinolinate + 5-Phospho-alpha-D-ribose 1-diphosphate (R03348, EC 2.4.2.19). Catalysed by nicotinate-nucleotide pyrophosphorylase (carboxylating): nadC (ABII15_17255).
4) Nicotinate D-ribonucleotide => Deamino-NAD+. ATP + Nicotinate D-ribonucleotide <=> Diphosphate + Deamino-NAD+ (R03005, EC 2.7.7.18). Catalysed by nicotinate-nucleotide adenylyltransferase: nadD (ABII15_13320).
5) Deamino-NAD+ => NAD+. Reaction R00189 or R00257.

## Pantothenate biosynthesis, 2-oxoisovalerate/spermine => pantothenate (module M00913, partly present)
1) 3-Methyl-2-oxobutanoic acid => 2-Dehydropantoate. 5,10-Methylenetetrahydrofolate + 3-Methyl-2-oxobutanoic acid + H2O <=> Tetrahydrofolate + 2-Dehydropantoate (R01226, EC 2.1.2.11). Catalysed by 3-methyl-2-oxobutanoate hydroxymethyltransferase: panB (ABII15_11540).
2) 2-Dehydropantoate => (R)-Pantoate. Reaction R02472.
3) New starting compound: Spermine => 3-Aminopropanal. Reaction R09076.
4) 3-Aminopropanal => beta-Alanine. 3-Aminopropanal + NAD+ + H2O <=> beta-Alanine + NADH + H+ (R00904, EC 1.2.1.3). Catalysed by aldehyde dehydrogenase (NAD+): ABII15_12005, ABII15_17465.
5) (R)-Pantoate + beta-Alanine => Pantothenate. ATP + (R)-Pantoate + beta-Alanine <=> AMP + Diphosphate + Pantothenate (R02473, EC 6.3.2.1). Catalysed by pantoate--beta-alanine ligase: panC (ABII15_17265).

## Further reactions
* Cobalt-precorrin 4 => Cobalt-precorrin 5A. Cobalt-precorrin 4 + S-Adenosyl-L-methionine <=> Cobalt-precorrin 5A + S-Adenosyl-L-homocysteine (R05810, EC 2.1.1.271). Catalysed by precorrin-4/cobalt-precorrin-4 C11-methyltransferase: cobM (ABII15_18600).
* Cobalt-dihydro-precorrin 6 => Cobalt-precorrin 7. Cobalt-dihydro-precorrin 6 + S-Adenosyl-L-methionine <=> Cobalt-precorrin 7 + S-Adenosyl-L-homocysteine + CO2 (R07774, EC 2.1.1.196). Catalysed by precorrin-6B C5,15-methyltransferase / cobalt-precorrin-6B C5,C15-methyltransferase: cbiE (ABII15_07030), cbiE (ABII15_18605).
* Cobalt-precorrin 7 => Cobalt-precorrin 8. Cobalt-precorrin 7 + S-Adenosyl-L-methionine <=> Cobalt-precorrin 8 + S-Adenosyl-L-homocysteine (R07775, EC 2.1.1.289). Catalysed by precorrin-6B C5,15-methyltransferase / cobalt-precorrin-6B C5,C15-methyltransferase: cbiE.
* (1R,6R)-6-Hydroxy-2-succinylcyclohexa-2,4-diene-1-carboxylate => 2-Succinylbenzoate. 2-Succinylbenzoate + H2O <=> (1R,6R)-6-Hydroxy-2-succinylcyclohexa-2,4-diene-1-carboxylate (R04031, EC 4.2.1.113). Catalysed by o-succinylbenzoate synthase: menC (ABII15_15200).
* Precorrin 4 => Precorrin 5. S-Adenosyl-L-methionine + Precorrin 4 <=> S-Adenosyl-L-homocysteine + Precorrin 5 (R05181, EC 2.1.1.133). Catalysed by precorrin-4/cobalt-precorrin-4 C11-methyltransferase: cobM.
* Precorrin 5 => Precorrin 6X. Precorrin 6X + Acetate + S-Adenosyl-L-homocysteine <=> Precorrin 5 + S-Adenosyl-L-methionine + H2O (R05219, EC 2.1.1.152). Catalysed by precorrin-6A synthase: cobF (ABII15_33510).
* Precorrin 6Y => Precorrin 8X. 2 S-Adenosyl-L-methionine + Precorrin 6Y <=> 2 S-Adenosyl-L-homocysteine + Precorrin 8X + CO2 (R05149, EC 2.1.1.132). Catalysed by precorrin-6B C5,15-methyltransferase / cobalt-precorrin-6B C5,C15-methyltransferase: cbiE.
* Hydrogenobyrinate a,c diamide => Cob(II)yrinate a,c diamide. Hydrogenobyrinate a,c diamide + Cobalt ion + ATP + H2O <=> Cob(II)yrinate a,c diamide + Orthophosphate + ADP + H+ (R05227, EC 6.6.1.2). Catalysed by cobaltochelatase CobN: cobN (ABII15_18565).
* 3-Ketoglutaryl-[acp] methyl ester => 3-Hydroxyglutaryl-[acp] methyl ester. 3-Ketoglutaryl-[acp] methyl ester + NADPH + H+ <=> 3-Hydroxyglutaryl-[acp] methyl ester + NADP+ (R10116, EC 1.1.1.100). Catalysed by 3-oxoacyl-[acyl-carrier protein] reductase: ABII15_02510, fabG (ABII15_05890), ABII15_22255, ABII15_31090.
* 3-Ketopimeloyl-[acp] methyl ester => 3-Hydroxypimeloyl-[acp] methyl ester. 3-Ketopimeloyl-[acp] methyl ester + NADPH + H+ <=> 3-Hydroxypimeloyl-[acp] methyl ester + NADP+ (R10120, EC 1.1.1.100). Catalysed by 3-oxoacyl-[acyl-carrier protein] reductase: ABII15_02510, fabG, ABII15_22255, ABII15_31090.
* 5-Amino-6-(1-D-ribitylamino)uracil + L-3,4-Dihydroxybutan-2-one 4-phosphate => 6,7-Dimethyl-8-(D-ribityl)lumazine. 5-Amino-6-(1-D-ribitylamino)uracil + L-3,4-Dihydroxybutan-2-one 4-phosphate <=> 6,7-Dimethyl-8-(D-ribityl)lumazine + 2 H2O + Orthophosphate (R04457, EC 2.5.1.78). Catalysed by 6,7-dimethyl-8-ribityllumazine synthase: ribH (ABII15_06370).
* 4-Hydroxybenzoate + all-trans-Polyprenyl diphosphate => 4-Hydroxy-3-polyprenylbenzoate. all-trans-Polyprenyl diphosphate + 4-Hydroxybenzoate <=> 4-Hydroxy-3-polyprenylbenzoate + Diphosphate (R05000, EC 2.5.1.39). Catalysed by 4-hydroxybenzoate polyprenyltransferase: mqnP (ABII15_22200).
* Cob(II)yrinate a,c diamide => Adenosyl cobyrinate a,c diamide. 2 ATP + 2 Cob(II)yrinate a,c diamide + [Reduced NADPH---hemoprotein reductase] <=> 2 Triphosphate + 2 Adenosyl cobyrinate a,c diamide + [Oxidized NADPH---hemoprotein reductase] (R12184, EC 2.5.1.17). Catalysed by cob(I)alamin adenosyltransferase: cobO (ABII15_09135).
* Adenosine-GDP-cobinamide + alpha-Ribazole => Cobamide coenzyme. Cobamide coenzyme + GMP <=> Adenosine-GDP-cobinamide + alpha-Ribazole (R05223, EC 2.7.8.26). Catalysed by adenosylcobinamide-GDP ribazoletransferase: cobS (ABII15_11170).
* 3-Hydroxy-L-kynurenine => 3-Hydroxyanthranilate. 3-Hydroxy-L-kynurenine + H2O <=> 3-Hydroxyanthranilate + L-Alanine (R02668, EC 3.7.1.3). Catalysed by kynureninase: kynU (ABII15_18080).
* D-Fructose 6-phosphate => D-Mannose 6-phosphate. D-Mannose 6-phosphate <=> D-Fructose 6-phosphate (R00772, EC 5.3.1.8). Catalysed by mannose-6-phosphate isomerase: manA (ABII15_15735).
* D-Mannose 1-phosphate => GDP-mannose. GTP + D-Mannose 1-phosphate <=> Diphosphate + GDP-mannose (R00885, EC 2.7.7.13). Catalysed by mannose-1-phosphate guanylyltransferase: ABII15_15805.
* 7,8-Dihydroneopterin => 6-(Hydroxymethyl)-7,8-dihydropterin. 7,8-Dihydroneopterin <=> Glycolaldehyde + 6-(Hydroxymethyl)-7,8-dihydropterin (R03504, EC 4.1.2.25). Catalysed by 7,8-dihydroneopterin aldolase/epimerase/oxygenase: folB (ABII15_17365).
* 6-(Hydroxymethyl)-7,8-dihydropterin => Dihydropteroate. 6-(Hydroxymethyl)-7,8-dihydropterin + 4-Aminobenzoate <=> Dihydropteroate + H2O (R03066, EC 2.5.1.15). Catalysed by dihydropteroate synthase: folP (ABII15_17355).
* 6-Hydroxymethyl-7,8-dihydropterin diphosphate => Dihydropteroate. 6-Hydroxymethyl-7,8-dihydropterin diphosphate + 4-Aminobenzoate <=> Diphosphate + Dihydropteroate (R03067, EC 2.5.1.15). Catalysed by dihydropteroate synthase: folP.
* D-Glucose 1-phosphate => UDP-glucose. UTP + D-Glucose 1-phosphate <=> Diphosphate + UDP-glucose (R00289, EC 2.7.7.9). Catalysed by UTP--glucose-1-phosphate uridylyltransferase: galU (ABII15_16630), galU (ABII15_29740).
* 2-Oxo-3-hydroxy-4-phosphobutanoate <=> O-Phospho-4-hydroxy-L-threonine. O-Phospho-4-hydroxy-L-threonine + 2-Oxoglutarate <=> 2-Oxo-3-hydroxy-4-phosphobutanoate + L-Glutamate (R05085, EC 2.6.1.52). Catalysed by phosphoserine aminotransferase: serC (ABII15_21605).
* Pyridoxine phosphate => Pyridoxal phosphate. Pyridoxine phosphate + Oxygen <=> Hydrogen peroxide + Pyridoxal phosphate (R00278, EC 1.4.3.5). Catalysed by pyridoxamine 5'-phosphate oxidase: pdxH (ABII15_21720).
* L-Glutamine => Carbamoyl phosphate. 2 ATP + L-Glutamine + HCO3- + H2O <=> 2 ADP + Orthophosphate + L-Glutamate + Carbamoyl phosphate (R00575, EC 6.3.5.5). Catalysed by carbamoyl-phosphate synthase small subunit: carA (ABII15_06600).
* Orotate + 5-Phospho-alpha-D-ribose 1-diphosphate => Orotidine 5'-phosphate. Orotidine 5'-phosphate + Diphosphate <=> Orotate + 5-Phospho-alpha-D-ribose 1-diphosphate (R01870, EC 2.4.2.10). Catalysed by orotate phosphoribosyltransferase: pyrE (ABII15_18105).
* Orotidine 5'-phosphate => UMP. Orotidine 5'-phosphate <=> UMP + CO2 (R00965, EC 4.1.1.23). Catalysed by orotidine-5'-phosphate decarboxylase: pyrF (ABII15_06585).
* (2S)-2-Phospholactate => (2S)-Lactyl-2-diphospho-5'-guanosine. (2S)-2-Phospholactate + GTP <=> (2S)-Lactyl-2-diphospho-5'-guanosine + Diphosphate (R09397, EC 2.7.7.68). Catalysed by 2-phospho-L-lactate/phosphoenolpyruvate guanylyltransferase: cofC (ABII15_27435).
* (2S)-Lactyl-2-diphospho-5'-guanosine + 7,8-Didemethyl-8-hydroxy-5-deazariboflavin => Coenzyme F420-0. 7,8-Didemethyl-8-hydroxy-5-deazariboflavin + (2S)-Lactyl-2-diphospho-5'-guanosine <=> Coenzyme F420-0 + GMP (R09398, EC 2.7.8.28). Catalysed by LPPG:FO 2-phospho-L-lactate transferase: cofD (ABII15_15790).
* 3-[(1-Carboxyvinyl)oxy]benzoate => 6-Amino-6-deoxyfutalosine. S-Adenosyl-L-methionine + 3-[(1-Carboxyvinyl)oxy]benzoate + H2O <=> 6-Amino-6-deoxyfutalosine + L-Methionine + HCO3- (R10667, EC 2.5.1.120). Catalysed by aminodeoxyfutalosine synthase: mqnE (ABII15_22230).
* Dehypoxanthine futalosine => Cyclic dehypoxanthine futalosine. Dehypoxanthine futalosine + S-Adenosyl-L-methionine <=> Cyclic dehypoxanthine futalosine + 5'-Deoxyadenosine + L-Methionine (R08588, EC 1.21.98.1). Catalysed by cyclic dehypoxanthinyl futalosine synthase: mqnC (ABII15_22340).
* GTP => (8S)-3',8-Cyclo-7,8-dihydroguanosine 5'-triphosphate. GTP + S-Adenosyl-L-methionine + Reduced acceptor <=> (8S)-3',8-Cyclo-7,8-dihydroguanosine 5'-triphosphate + 5'-Deoxyadenosine + L-Methionine + Acceptor (R09394, EC 4.1.99.22). Catalysed by GTP 3',8-cyclase: moaA (ABII15_08930).
* (8S)-3',8-Cyclo-7,8-dihydroguanosine 5'-triphosphate => Precursor Z. (8S)-3',8-Cyclo-7,8-dihydroguanosine 5'-triphosphate + H2O <=> Precursor Z + Diphosphate (R11372, EC 4.6.1.17). Catalysed by cyclic pyranopterin monophosphate synthase: moaC (ABII15_16620).
* 8-Amino-7-(carboxyamino)nonanoate => Dethiobiotin. 8-Amino-7-(carboxyamino)nonanoate + ATP <=> Dethiobiotin + ADP + Orthophosphate (R12934, EC 6.3.3.3). Catalysed by dethiobiotin synthetase: bioD.
* Tetrahydrofolate => 5,10-Methylenetetrahydrofolate. 5,10-Methylenetetrahydrofolate + Glycine + H2O <=> Tetrahydrofolate + L-Serine (R00945, EC 2.1.2.1). Catalysed by glycine hydroxymethyltransferase: glyA (ABII15_26185).
* L-Glutamate => gamma-L-Glutamyl-L-cysteine. ATP + L-Glutamate + L-Cysteine <=> ADP + Orthophosphate + gamma-L-Glutamyl-L-cysteine (R00894, EC 6.3.2.2). Catalysed by glutamate---cysteine ligase: egtA (ABII15_34885).
* D-Ribose 5-phosphate + D-Glyceraldehyde 3-phosphate + L-Glutamine => Pyridoxal phosphate. D-Ribose 5-phosphate + D-Glyceraldehyde 3-phosphate + L-Glutamine <=> Pyridoxal phosphate + L-Glutamate + 3 H2O + Orthophosphate (R10089, EC 4.3.3.6). Catalysed by pyridoxal 5'-phosphate synthase pdxS subunit: pdxS (ABII15_06820); pyridoxal 5'-phosphate synthase pdxT subunit: pdxT (ABII15_06815).
* Chorismate => 4-Amino-4-deoxychorismate. Chorismate + L-Glutamine <=> 4-Amino-4-deoxychorismate + L-Glutamate (R01716, EC 2.6.1.85). Catalysed by para-aminobenzoate synthetase component I: ABII15_06960.
* GTP => 7,8-Dihydroneopterin 3'-triphosphate. GTP + H2O <=> 7,8-Dihydroneopterin 3'-triphosphate + Formate (R00424, EC 3.5.4.16). Catalysed by GTP cyclohydrolase IA: folE (ABII15_17380).
* 4-Methyl-5-(2-phosphooxyethyl)thiazole + 4-Amino-5-hydroxymethyl-2-methylpyrimidine diphosphate => Thiamin monophosphate. 4-Amino-5-hydroxymethyl-2-methylpyrimidine diphosphate + 4-Methyl-5-(2-phosphooxyethyl)thiazole <=> Diphosphate + Thiamin monophosphate (R03223, EC 2.5.1.3). Catalysed by thiamine-phosphate pyrophosphorylase: thiE.
* 4-Amino-5-hydroxymethyl-2-methylpyrimidine => 4-Amino-2-methyl-5-(phosphooxymethyl)pyrimidine. ATP + 4-Amino-5-hydroxymethyl-2-methylpyrimidine <=> ADP + 4-Amino-2-methyl-5-(phosphooxymethyl)pyrimidine (R03471, EC 2.7.1.49). Catalysed by hydroxymethylpyrimidine/phosphomethylpyrimidine kinase: thiD.
* Enzyme N6-(dihydrolipoyl)lysine <=> Enzyme N6-(lipoyl)lysine. Enzyme N6-(dihydrolipoyl)lysine + NAD+ <=> Enzyme N6-(lipoyl)lysine + NADH + H+ (R07618, EC 1.8.1.4). Catalysed by dihydrolipoyl dehydrogenase: lpdA (ABII15_11180).
* L-Methionine => S-Adenosyl-L-methionine. Orthophosphate + Diphosphate + S-Adenosyl-L-methionine <=> ATP + L-Methionine + H2O (R00177, EC 2.5.1.6). Catalysed by S-adenosylmethionine synthetase: metK (ABII15_06560), metK (ABII15_38880).
* Cob(I)alamin => Cobamide coenzyme. ATP + Cob(I)alamin <=> Triphosphate + Cobamide coenzyme (R01492, EC 2.5.1.17). Catalysed by cob(I)alamin adenosyltransferase: cobO.

## Other genes on the map
* folK (ABII15_17370): 2-amino-4-hydroxy-6-hydroxymethyldihydropteridine diphosphokinase [K00950; EC 2.7.6.3]

## Modules complete in this genome
* Adenine ribonucleotide biosynthesis, IMP => ADP,ATP (M00049)
* Coenzyme A biosynthesis, pantothenate => CoA (M00120)
* Heme biosynthesis, plants and bacteria, glutamate => heme (M00121)
* Biotin biosynthesis, pimeloyl-ACP/CoA => biotin (M00123)
* Lipoic acid biosynthesis, plants and bacteria, octanoyl-ACP => dihydrolipoyl-E2/H (M00881)
* Pyridoxal phosphate biosynthesis, R5P + glyceraldehyde-3P + glutamine => pyridoxal-P (M00916)
